One subsystem of Path2Models BMID000000140503, a genome-scale metabolic model of Novosphingobium aromaticivorans (strain DSM 12444): 30 reactions and 56 genes.
The model assigns no subsystems; reactions are grouped by the KEGG pathway of their KEGG reaction, so a group may be only a fragment of its pathway. Arrows are two-way because the pipeline did not curate directions.

- D-fructofuranose 1,6-bisphosphate(4-) <=> D-glyceraldehyde 3-phosphate + glycerone phosphate in the intracellular. D-fructose-1,6-bisphosphate D-glyceraldehyde-3-phosphate-lyase (glycerone-phosphate-forming) (EC 4.1.2.13), encoded by Saro_1964 or MetaCyc_GHBU_3355_MONOMER or MetaCyc_GHBU_1996_MONOMER.
- H2O + D-fructofuranose 1,6-bisphosphate(4-) <=> beta-D-fructofuranose 6-phosphate(2-) + phosphate in the intracellular. D-Fructose-1,6-bisphosphate 1-phosphohydrolase (EC 3.1.3.11), encoded by Saro_0021 or MetaCyc_GHBU_21_MONOMER.
- H(+) + D-fructofuranose 1,6-bisphosphate(4-) + ADP <=> ATP + beta-D-fructofuranose 6-phosphate(2-) in the intracellular. ATP:D-fructose-6-phosphate 1-phosphotransferase (EC 2.7.1.11), encoded by Saro_0021.
- 2-oxoglutarate + O-phospho-L-serine <=> 3-phospho-hydroxypyruvate + L-glutamate in the intracellular. 3-Phosphoserine:2-oxoglutarate aminotransferase (EC 2.6.1.52), encoded by Saro_2679 or MetaCyc_GHBU_2743_MONOMER.
- H(+) + NADH(2-) + 3-phospho-hydroxypyruvate <=> 3-phospho-D-glycerate + NAD(+) in the intracellular. 3-Phospho-D-glycerate:NAD+ 2-oxidoreductase (EC 1.1.1.95), encoded by Saro_2680 or MetaCyc_GHBU_2744_MONOMER.
- 3-phospho-D-glycerate <=> 2-phospho-D-glycerate in the intracellular. 2-Phospho-D-glycerate 2,3-phosphomutase (EC 5.4.2.1, 5.4.2.4), encoded by Saro_1440 or Saro_3265 or MetaCyc_GHBU_182_MONOMER or MetaCyc_GHBU_332_MONOMER or MetaCyc_GHBU_1463_MONOMER or MetaCyc_GHBU_3337_MONOMER.
- H2O + phosphoenolpyruvate <=> 2-phospho-D-glycerate in the intracellular. 2-phospho-D-glycerate hydro-lyase (phosphoenolpyruvate-forming) (EC 4.2.1.11), encoded by Saro_2223 or MetaCyc_GHBU_2263_MONOMER.
- H(+) + NADH(2-) + oxaloacetate <=> NAD(+) + (S)-malate in the intracellular. (S)-malate:NAD+ oxidoreductase (EC 1.1.1.299, 1.1.1.37, 1.1.1.38), encoded by Saro_1182 or MetaCyc_GHBU_1197_MONOMER.
- H(+) + NADH(2-) + 3-hydroxypyruvate <=> D-glycerate + NAD(+) in the intracellular. D-Glycerate:NAD+ 2-oxidoreductase (EC 1.1.1.26, 1.1.1.29, 1.1.1.79, 1.1.1.81), encoded by Saro_2948 or Saro_3775 or Saro_2308.
- formate + NAD(+) <=> NADH(2-) + CO(2) in the intracellular. Formate:NAD+ oxidoreductase (EC 1.2.1.2), encoded by Saro_0732 or Saro_0735 or Saro_0736 or MetaCyc_GHBU_744_MONOMER.
- H(+) + oxaloacetate + phosphate <=> CO(2) + H2O + phosphoenolpyruvate in the intracellular. phosphate:oxaloacetate carboxy-lyase (adding phosphate;phosphoenolpyruvate-forming) (EC 4.1.1.31), encoded by Saro_2567 or Saro_2908.
- H(+) + CO(2) + reduced ferredoxin + acetyl-CoA(4-) <=> CoA + oxidized ferredoxin + pyruvate in the intracellular. pyruvate:ferredoxin 2-oxidoreductase (CoA-acetylating) (EC 1.2.7.-, 1.2.7.1), encoded by Saro_1178 or Saro_1908 or Saro_1909 or Saro_1945 or Saro_1946 or Saro_3558 or Saro_3559 or Saro_3560 or Saro_3741.
- H2O + pyruvate + ATP <=> 2 H(+) + AMP + phosphoenolpyruvate + phosphate in the intracellular. ATP:pyruvate,water phosphotransferase (EC 2.7.9.2), encoded by Saro_0432.
- formate + NADP(+) <=> CO(2) + NADPH in the intracellular. formate:NADP+ oxidoreductase (EC 1.2.1.2, 1.2.1.43), encoded by Saro_0732 or Saro_0735 or Saro_0736 or MetaCyc_GHBU_744_MONOMER.
- H(+) + NADH(2-) + S-formylglutathionate(1-) <=> S-(hydroxymethyl)glutathione(1-) + NAD(+) in the intracellular. S-(hydroxymethyl)glutathione dehydrogenase (EC 1.-.-.-, 1.1.1.284), encoded by Saro_0874.
- formaldehyde + glutathione <=> S-(hydroxymethyl)glutathione(1-) in the intracellular. S-(hydroxymethyl)glutathione synthase (EC 4.4.1.22), no gene assigned.
- H(+) + NADH(2-) + formaldehyde <=> methanol + NAD(+) in the intracellular. methanol:NAD+ oxidoreductase (EC 1.1.1.244), encoded by Saro_2909 or Saro_3563.
- hydrogen peroxide + formaldehyde <=> methanol + dioxygen in the intracellular. Methanol:oxygen oxidereductase (EC 1.1.3.13), encoded by Saro_2909 or Saro_3563.
- 2 H(+) + 2 ferrocytochrome c + formaldehyde <=> methanol + 2 ferricytochrome c in the intracellular. methanol:ferricytochrome-c oxidoreductase (EC 1.1.2.7), encoded by Saro_2909 or Saro_3563.
- H2O + trimethylamine N-oxide + NADP(+) <=> trimethylamine + dioxygen + NADPH in the intracellular. N,N,N-trimethylamine,NADPH:oxygen oxidoreductase (N-oxide-forming) (EC 1.14.13.148, 1.14.13.8), encoded by Saro_1820.
- H2O + trimethylamine + FAD <=> H(+) + FADH2 + trimethylamine N-oxide in the intracellular. NADH:trimethylamine-N-oxide oxidoreductase (EC 1.6.6.9), encoded by Saro_1820.
- H2O + O-phospho-L-serine <=> L-serine + phosphate in the intracellular. O-phospho-L-serine phosphohydrolase (EC 3.1.3.2, 3.1.3.26, 3.1.3.3, 3.1.3.8), encoded by Saro_2259 or MetaCyc_GHBU_2299_MONOMER.
- (6R)-5,10-methylenetetrahydrofolate + H2O + glycine <=> L-serine + (6S)-5,6,7,8-tetrahydrofolate in the intracellular. 5,10-Methylenetetrahydrofolate:glycine hydroxymethyltransferase (EC 2.1.2.1), encoded by Saro_2240 or Saro_1850 or MetaCyc_GHBU_2280_MONOMER.
- H2O + glycine + 5,10-methylenetetrahydromethanopterin(3-) <=> L-serine + 5,6,7,8-tetrahydromethanopterin(3-) in the intracellular. 5,10-methylenetetrahydromethanopterin:glycine hydroxymethyltransferase (EC 2.1.2.-, 2.1.2.1), encoded by Saro_2240.
- L-serine + glyoxylate <=> glycine + 3-hydroxypyruvate in the intracellular. L-Serine:glyoxylate aminotransferase (EC 2.6.1.45), encoded by Saro_2240.
- H2O + S-formylglutathionate(1-) <=> H(+) + formate + glutathione in the intracellular. S-Formylglutathione hydrolase (EC 3.1.2.12), encoded by Saro_2922.
- NH4(+) + a reduced amicyanin + formaldehyde <=> Amicyanin + H2O + methylammonium in the intracellular. methylamine:amicyanin oxidoreductase (deaminating) (EC 1.4.9.1), encoded by Saro_1685 or Saro_1688 or Saro_3028 or Saro_3818 or Saro_3821.
- CoA + acetyl phosphate(2-) <=> acetyl-CoA(4-) + phosphate in the intracellular. acetyl-CoA:phosphate acetyltransferase (EC 2.3.1.8), encoded by MetaCyc_GHBU_3364_MONOMER.
- diphosphate(3-) + AMP + acetyl-CoA(4-) <=> CoA + acetate + ATP in the intracellular. Acetate:CoA ligase (AMP-forming) (EC 6.2.1.1), encoded by Saro_2625 or MetaCyc_GHBU_2671_MONOMER.
- acetyl phosphate(2-) + ADP <=> acetate + ATP in the intracellular. ATP:acetate phosphotransferase (EC 2.7.2.1, 2.7.2.15), no gene assigned.

Subsystem: Methane metabolism